A KEGG organism pathway
Organism: Sphingopyxis sp. OPL5 (Prokaryotes > Bacteria > Alphaproteobacteria > Sphingopyxis)
Projected from a reference pathway through KEGG orthologs, so not all of it need apply to this organism.
Only part of this genome's gene assignments is listed here.

## Reaction sequence 1 (genes listed for only part of it)
1. Ammonia => L-Glutamine. ATP + L-Glutamate + Ammonia <=> ADP + Orthophosphate + L-Glutamine (R00253, EC 6.3.1.2). Catalysed by glutamine synthetase: glnA (EEB18_013480).
2. L-Glutamine => Carbamoyl phosphate. 2 ATP + L-Glutamine + HCO3- + H2O <=> 2 ADP + Orthophosphate + L-Glutamate + Carbamoyl phosphate (R00575, EC 6.3.5.5). Catalysed by carbamoyl-phosphate synthase large subunit: carB (EEB18_016125); carbamoyl-phosphate synthase small subunit: carA (EEB18_016110).
3. Carbamoyl phosphate => L-Citrulline. Carbamoyl phosphate + L-Ornithine <=> Orthophosphate + L-Citrulline (R01398, EC 2.1.3.3). Catalysed by ornithine carbamoyltransferase: argF (EEB18_017775).
4. L-Citrulline => N-(L-Arginino)succinate. Reaction R01954.
5. N-(L-Arginino)succinate => L-Arginine. N-(L-Arginino)succinate <=> Fumarate + L-Arginine (R01086, EC 4.3.2.1). Catalysed by argininosuccinate lyase: argH (EEB18_014870).
6. L-Arginine => CO2 + Ammonia. Reaction R13308.

## Further reactions
N-Acetyl-L-glutamate => N-Acetyl-L-glutamate 5-phosphate. ATP + N-Acetyl-L-glutamate <=> ADP + N-Acetyl-L-glutamate 5-phosphate (R02649, EC 2.7.2.8). Catalysed by acetylglutamate kinase: argB (EEB18_011330).
N-Acetyl-L-glutamate 5-phosphate => N-Acetyl-L-glutamate 5-semialdehyde. N-Acetyl-L-glutamate 5-semialdehyde + Orthophosphate + NADP+ <=> N-Acetyl-L-glutamate 5-phosphate + NADPH + H+ (R03443, EC 1.2.1.38). Catalysed by N-acetyl-gamma-glutamyl-phosphate reductase: argC (EEB18_004680).
L-Arginine => L-Ornithine + Urea. L-Arginine + H2O <=> L-Ornithine + Urea (R00551, EC 3.5.3.1). Catalysed by arginase: speB (EEB18_003560).
L-Glutamate <=> Ammonia. L-Glutamate + NAD+ + H2O <=> 2-Oxoglutarate + Ammonia + NADH + H+ (R00243, EC 1.4.1.2). Catalysed by glutamate dehydrogenase: EEB18_008580.
L-Glutamate <=> Ammonia. L-Glutamate + NADP+ + H2O <=> 2-Oxoglutarate + Ammonia + NADPH + H+ (R00248, EC 1.4.1.4). Catalysed by glutamate dehydrogenase (NADP+): gdhA (EEB18_009650).
L-Glutamine => Ammonia. L-Glutamine + H2O <=> L-Glutamate + Ammonia (R00256, EC 3.5.1.2, 6.3.5.5). Catalysed by carbamoyl-phosphate synthase large subunit: carB; carbamoyl-phosphate synthase small subunit: carA; phosphoribosylformylglycinamidine synthase subunit PurQ / glutaminase: purQ (EEB18_014580).

The pathway described above: Arginine biosynthesis - Sphingopyxis sp. OPL5
KEGG pathway spog00220
Class: Metabolism > Amino acid metabolism

## Modules complete in this genome
Ornithine biosynthesis, glutamate => ornithine (M00028)
